output_orthofinder_from_IAI1 (PaulineGHG/aucomana): 6-hydroxymethyl-dihydropterin diphosphate biosynthesis I
Organism: an organism or community that the file does not name
3 reactions and 4 genes.

reaction | equation | compartment | EC | gene rule | PMID
GTP cyclohydrolase I | GTP + H2O -> H+ + formate + 7,8-dihydroneopterin 3'-triphosphate | cytosol | - | UTI89_C2427 | -
bifunctioal dihydroneopterin aldolase; dihydroneopterin triphosphate 2'-epimerase | D-erythro-7,8-dihydroneopterin -> 6-(hydroxymethyl)-7,8-dihydropterin + glycolaldehyde | cytosol | - | (UTI89_C2587) or (UTI89_C3494) | -
2-amino-4-hydroxy-6-hydroxymethyldihyropteridine pyrophosphokinase | 6-(hydroxymethyl)-7,8-dihydropterin + ATP -> H+ + (7,8-dihydropterin-6-yl)methyl diphosphate + AMP | cytosol | - | UTI89_C0156 | -

Genes: UTI89_C2427, UTI89_C2587, UTI89_C3494, UTI89_C0156